unknown_taxon_SEED_model (freiburgermsu/CommScores): Riboflavin metabolism
Organism: an organism or community that the file does not name
10 reactions and 14 genes.
The model file names no subsystems; reactions are grouped by the subsystem or pathway that their identifiers have in BiGG, VMH, KEGG or MetaCyc, so a group may be only a fragment of its pathway.

reaction | equation | compartment | EC | gene rule | PMID
rxn05040_c0: D ribulose 5 phosphate formate lyase L 3 4 dihydroxybutan 2 one 4 phosphate forming | D-Ribulose5-phosphate -> Formate + H+ + 3-4-dihydroxy-2-butanone4-phosphate | cytosol | 4.1.99.12 | RP2_S7_assembly.RAST.CDS.3218 or RP2_S7_assembly.RAST.CDS.3218_mRNA | -
rxn03080_c0: 5 amino 6 D ribitylaminouracil butanedionetransferase | 4--1-D-Ribitylamino-5-aminouracil + 3-4-dihydroxy-2-butanone4-phosphate -> 2 H2O + Phosphate + H+ + 6-7-Dimethyl-8--1-D-ribityllumazine | cytosol | 2.5.1.78 | RP2_S7_assembly.RAST.CDS.2398 or RP2_S7_assembly.RAST.CDS.2398_mRNA | -
rxn00048_c0: 6 7 Dimethyl 8 1 D ribityllumazine 6 7 dimethyl 8 1 D ribityllumazine 2 3 butanediyltransferase | H+ + 2 6-7-Dimethyl-8--1-D-ribityllumazine -> Riboflavin + 4--1-D-Ribitylamino-5-aminouracil | cytosol | 2.5.1.9 | RP2_S7_assembly.RAST.CDS.1053 or RP2_S7_assembly.RAST.CDS.1053_mRNA | -
rxn00392_c0: ATP:riboflavin 5'-phosphotransferase | ATP + Riboflavin <-> ADP + FMN + H+ | cytosol | 2.7.1.26 | RP2_S7_assembly.RAST.CDS.4110 | -
rxn00122_c0: ATP:FMN adenylyltransferase | ATP + FMN -> PPi + FAD | cytosol | 2.7.7.2 | RP2_S7_assembly.RAST.CDS.4110 | -
rxn00300_c0: GTP 7 8 8 9 dihydrolase diphosphate forming | 3 H2O + GTP -> PPi + Formate + 3 H+ + 2,5-Diamino-6-(5'-phosphoribosylamino)-4-pyrimidineone | cytosol | 3.5.4.25 | RP2_S7_assembly.RAST.CDS.302 or RP2_S7_assembly.RAST.CDS.302_mRNA | -
rxn02475_c0: 2 5 Diamino 6 hydroxy 4 5 phosphoribosylamino pyrimidine 2 aminohydrolase | H2O + H+ + 2,5-Diamino-6-(5'-phosphoribosylamino)-4-pyrimidineone -> NH3 + 5-Amino-6--5-phosphoribosylaminouracil | cytosol | 3.5.4.26 | RP2_S7_assembly.RAST.CDS.2399 | -
rxn02474_c0: 5-amino-6-(5-phosphoribitylamino)uracil:NADP+ 1'-oxidoreductase | NADP + 5-Amino-6--5-phosphoribitylaminouracil <-> NADPH + H+ + 5-Amino-6--5-phosphoribosylaminouracil | cytosol | 1.1.1.193 | RP2_S7_assembly.RAST.CDS.2399 | -
rxn10506_c0: 2,5-diamino-6-ribitylamino-4(3H)-pyrimidinone 5'-phosphate deaminase | H2O + H+ + 2,5-diamino-6-ribitylamino-4(3H)-pyrimidinone 5'-phosphate -> NH3 + 5-Amino-6--5-phosphoribitylaminouracil | cytosol | 3.5.4.- | RP2_S7_assembly.RAST.CDS.2399 | -
rxn05039_c0: pyrimidine phosphatase | H2O + 5-Amino-6--5-phosphoribitylaminouracil -> Phosphate + 4--1-D-Ribitylamino-5-aminouracil | cytosol | 3.1.3.-, 3.1.3.104 | (RP2_S7_assembly.RAST.CDS.3615 or RP2_S7_assembly.RAST.CDS.3615_mRNA) and (RP2_S7_assembly.RAST.CDS.5043 or RP2_S7_assembly.RAST.CDS.5043_mRNA) | -

Genes: RP2_S7_assembly.RAST.CDS.3218, RP2_S7_assembly.RAST.CDS.3218_mRNA, RP2_S7_assembly.RAST.CDS.302, RP2_S7_assembly.RAST.CDS.302_mRNA, RP2_S7_assembly.RAST.CDS.3615, RP2_S7_assembly.RAST.CDS.3615_mRNA, RP2_S7_assembly.RAST.CDS.5043, RP2_S7_assembly.RAST.CDS.5043_mRNA, RP2_S7_assembly.RAST.CDS.4110, RP2_S7_assembly.RAST.CDS.2398, RP2_S7_assembly.RAST.CDS.2398_mRNA, RP2_S7_assembly.RAST.CDS.1053, RP2_S7_assembly.RAST.CDS.1053_mRNA, RP2_S7_assembly.RAST.CDS.2399